One subsystem of UTI89 (PaulineGHG/aucomana), a genome-scale metabolic model of an organism or community that the file does not name: 6 reactions and 6 genes.

1. menaquinone-specific isochorismate synthase
   chorismate ⇌ isochorismate  (cytosol)
   Genes: (UTI89_C0595) or (UTI89_C2549)

2. 2-succinyl-5-enolpyruvyl-6-hydroxy-3-cyclohexene-1-carboxylate
   H+ + isochorismate + 2-oxoglutarate → 2-succinyl-5-enolpyruvoyl-6-hydroxy-3-cyclohexene-1-carboxylate + CO2  (cytosol)
   Genes: UTI89_C2548

3. 2-succinyl-6-hydroxy-2,4-cyclohexadiene-1-carboxylate synthase
   2-succinyl-5-enolpyruvoyl-6-hydroxy-3-cyclohexene-1-carboxylate → (1R,6R)-6-hydroxy-2-succinylcyclohexa-2,4-diene-1-carboxylate + pyruvate  (cytosol)
   Genes: UTI89_C2548

4. O-succinylbenzoate-CoA synthase
   (1R,6R)-6-hydroxy-2-succinylcyclohexa-2,4-diene-1-carboxylate → 2-succinylbenzoate + H2O  (cytosol)
   Genes: UTI89_C2544

5. O-succinylbenzoate-CoA synthase
   2-succinylbenzoate + CoA + ATP → 4-(2'-carboxyphenyl)-4-oxobutyryl-CoA + AMP + diphosphate  (cytosol)
   Genes: (UTI89_C2543) or (UTI89_C2544)

6. dihydroxynaphtoic acid synthetase
   H+ + 4-(2'-carboxyphenyl)-4-oxobutyryl-CoA → 1,4-dihydroxy-2-naphthoyl-CoA + H2O  (cytosol)
   Genes: UTI89_C2545

Subsystem: 2-carboxy-1,4-naphthoquinol biosynthesis